One subsystem of Generated by homology with MetaCyc database (JunGeng/Microbiota-D3), a genome-scale metabolic model of Bifidobacterium pseudocatenulatum DSM 20438 = JCM 1200 = LMG 10505: 4 reactions and 4 genes.

reaction | equation | compartment | EC | gene rule | PMID
inosine monophosphate cyclohydrolase;IMP cyclohydrolase | IMP + H2O <=> 5-formamido-1-(5-phospho-D-ribosyl)-imidazole-4-carboxamide | system | 3.5.4.10 | purH | -
N5-carboxyaminoimidazole ribonucleotide mutase | N5-carboxyaminoimidazole ribonucleotide => 5-amino-1-(5-phospho-D-ribosyl)imidazole-4-carboxylate | system | 5.4.99.18 | purE | 8117684
phosphoribosylaminoimidazole-succinocarboxamide synthase;phosphoribosylamidoimidazole-succinocarboxamide synthetase | ATP + L-aspartate + 5-amino-1-(5-phospho-D-ribosyl)imidazole-4-carboxylate => ADP + 5'-phosphoribosyl-4-(N-succinocarboxamide)-5-aminoimidazole + H+ + phosphate | system | 6.3.2.6 | purC | -
adenylosuccinate lyase;SAICAR lyase;5'-phosphoribosyl-4-(N-succinocarboxamide)-5-aminoimidazole lyase | 5'-phosphoribosyl-4-(N-succinocarboxamide)-5-aminoimidazole <=> 5-amino-1-(5-phospho-D-ribosyl)imidazole-4-carboxamide + fumarate | system | 4.3.2.2 | purB | -

Subsystem: inosine-5'-phosphate biosynthesis III